One subsystem of Path2Models BMID000000140596, a genome-scale metabolic model of Olsenella uli (strain ATCC 49627 / DSM 7084 / CIP 109912 / JCM 12494 / VPI D76D-27C): 2 reactions and 1 gene.
The model assigns no subsystems; reactions are grouped by the KEGG pathway of their KEGG reaction, so a group may be only a fragment of its pathway. Arrows are two-way because the pipeline did not curate directions.

1. 1-hydroxymethylnaphthalene:NAD+ oxidoreductase, EC 1.1.1.1
   H(+) + NADH(2-) + 1-naphthaldehyde <-> (1-naphthyl)methanol + NAD(+)  (intracellular)
   Genes: adhE [Olsu_0802]

2. (2-naphthyl)methanol:NAD+ oxidoreductase, EC 1.1.1.1, 1.1.1.90
   H(+) + NADH(2-) + 2-naphthaldehyde <-> (2-naphthyl)methanol + NAD(+)  (intracellular)
   Genes: adhE [Olsu_0802]

Subsystem: Naphthalene degradation